698952.3 (emmamglass/bacterialvaginosis_interactions): Alanine, aspartate and glutamate metabolism
Organism: Gardnerella vaginalis 0288E
10 reactions and 14 genes.
The model file names no subsystems; reactions are grouped by the subsystem or pathway that their identifiers have in BiGG, VMH, KEGG or MetaCyc, so a group may be only a fragment of its pathway.
Identifiers like frc:KX01_641 are KEGG genes, often of other species, which seem to stand in for this genome's matching genes.

1. ASNN (rxn30618_c), EC 3.5.1.1, 3.5.1.38
   L-Asparagine + H2O -> NH3 + L-Aspartate  (cytosol)
   Genes: frc:KX01_641

2. ARGSS (rxn27717_c), EC 6.3.4.5
   Citrulline + ATP + L-Aspartate -> L-Argininosuccinate + PPi + AMP + 2 H+  (cytosol)
   Genes: gvg:HMPREF0421_20588

3. 2-(Nomega-L-arginino)succinate arginine-lyase (fumarate-forming) (rxn27716_c), EC 4.3.2.1
   L-Argininosuccinate <-> L-Arginine + Fumarate  (cytosol)
   Genes: gvg:HMPREF0421_20589

4. 2-oxoglutarate-glutamate aminotransferase (rxn30355_c), EC 2.6.1.1
   2-Oxoglutarate + L-Aspartate <-> L-Glutamate + Oxaloacetate  (cytosol)
   Genes: gvh:HMPREF9231_1230

5. Glutamate-Ammonia Ligase (rxn19836_c), EC 6.3.1.2
   NH3 + ATP + L-Glutamate -> ADP + Phosphate + L-Glutamine + H+  (cytosol)
   Genes: gvg:HMPREF0421_20521 or gvg:HMPREF0421_20432

6. Glucosamine--Fructose-6-Phosphate Aminotransferase (Isomerizing) (rxn32371_c), EC 2.6.1.16
   L-Glutamine + D-fructose-6-phosphate <-> L-Glutamate + D-Glucosamine phosphate  (cytosol)
   Genes: gvg:HMPREF0421_20924

7. ALT (rxn38029_c), EC 2.6.1.2
   2-Oxoglutarate + L-Alanine <-> Pyruvate + L-Glutamate  (cytosol)
   Genes: gvg:HMPREF0421_20798 or gvh:HMPREF9231_0108

8. GOGAT (rxn27889_c), EC 1.4.1.13
   NADP + 2 L-Glutamate <-> NADPH + 2-Oxoglutarate + L-Glutamine + H+  (cytosol)
   Genes: pho:PH0876 or dms:E8L03_11935

9. Glutamate Dehydrogenase 2 (rxn27887_c), EC 1.4.1.3, 1.4.1.4
   H2O + NADP + L-Glutamate <-> NADPH + NH3 + 2-Oxoglutarate + H+  (cytosol)
   Genes: pho:PH0876 or dms:E8L03_11935

10. GLUN (rxn30680_c), EC 3.5.1.2, 3.5.1.38, 6.3.5.4
   H2O + L-Glutamine -> NH3 + L-Glutamate  (cytosol)
   Genes: gvg:HMPREF0421_20757 or haxi:HAALTHF_04080n or gvh:HMPREF9231_0806

Genes: gvg:HMPREF0421_20521, gvg:HMPREF0421_20432, gvg:HMPREF0421_20588, gvg:HMPREF0421_20924, gvg:HMPREF0421_20798, gvh:HMPREF9231_0108, gvg:HMPREF0421_20589, gvg:HMPREF0421_20757, haxi:HAALTHF_04080n, gvh:HMPREF9231_0806, pho:PH0876, dms:E8L03_11935, gvh:HMPREF9231_1230, frc:KX01_641